Transport in an organism or community that the file does not name (part 6 of 103)
Subsystem of modelKMX_Insulin (edkerk/pcSecYeastSpecies), a genome-scale metabolic model of an organism or community that the file does not name. It holds 21468 reactions and 269 genes.
The model file names no subsystems; reactions are grouped by the subsystem or pathway that their identifiers have in BiGG, VMH, KEGG or MetaCyc, so a group may be only a fragment of its pathway.

reaction | equation | compartment | EC | gene rule | PMID
KLMA 10350 M9 cycle accumulation sec acc kar2p complex | 110 H2O[endoplasmic reticulum] + 110 ATP [endoplasmic reticulum] + KLMA_10350_M9_misf2 [endoplasmic reticulum] → 110 H+[endoplasmic reticulum] + 110 phosphate [endoplasmic reticulum] + 110 ADP [endoplasmic reticulum] + KLMA_10350_M9_misfolding_acc [endoplasmic reticulum] | several | - | - | -
KLMA 10353 ERAD misfold sec Kar2p complex | 4 H2O[endoplasmic reticulum] + 4 ATP [endoplasmic reticulum] + KLMA_10353 [endoplasmic reticulum] → 4 H+[endoplasmic reticulum] + 4 phosphate [endoplasmic reticulum] + 4 ADP [endoplasmic reticulum] + KLMA_10353_misf [endoplasmic reticulum] | several | - | - | -
KLMA 10353 cycle accumulation sec acc kar2p complex | 40 H2O[endoplasmic reticulum] + 40 ATP [endoplasmic reticulum] + KLMA_10353_misf2 [endoplasmic reticulum] → 40 H+[endoplasmic reticulum] + 40 phosphate [endoplasmic reticulum] + 40 ADP [endoplasmic reticulum] + KLMA_10353_misfolding_acc [endoplasmic reticulum] | several | - | - | -
KLMA_10353_COPII_TransM_ERGL1B_sec_Sec12p_Sar1p_Sec23p_Sec24p_Bet1p_Bos1p_complex Pre budding complex forming for soluble proteins | H2O[endoplasmic reticulum] + GTP [endoplasmic reticulum] + KLMA_10353 [endoplasmic reticulum] → H+[endoplasmic reticulum] + GDP [endoplasmic reticulum] + phosphate [endoplasmic reticulum] + KLMA_10353_COP_coated [endoplasmic reticulum] | several | - | - | -
KLMA_10353_COPII_common_ERGLA_Sec12p_Sar1p_Sec23p_Sec24p_Erv29p COPII formation | KLMA_10353_COP_coated [endoplasmic reticulum] → KLMA 10353 COP coated [cytoplasm] | several | - | - | -
KLMA_10353_COPII_common_ERGLA_Ypt1p_Uso1p_bug1p_Bet3p_Bet5p_Trs20p_Trs23p_Trs31p_Trs33p COPII fusion | H2O [cytoplasm] + GTP [cytoplasm] + KLMA 10353 COP coated [cytoplasm] → H+ [cytoplasm] + phosphate [cytoplasm] + GDP [cytoplasm] + KLMA_10353[Golgi] [Golgi] | several | - | - | -
KLMA_10370_OG_M1_M9_ER demanosylation_s_ERAD3A_sec_Mns1p_complex | 2 H2O[endoplasmic reticulum] + KLMA_10370_OG_M1_M9_misf_G1 [endoplasmic reticulum] → 2 D-mannose [endoplasmic reticulum] + KLMA_10370_OG_M1_M9_misf_G2 [endoplasmic reticulum] | several | - | - | -
KLMA_10370_OG_M1_M9_ERNG_FL_NG_Htm1p_Pdi1P complex ER demanosylation | 2 H2O[endoplasmic reticulum] + KLMA_10370_OG_M1_M9_misf_G2 [endoplasmic reticulum] → 2 D-mannose [endoplasmic reticulum] + KLMA_10370_OG_M1_M9_misf_G3 [endoplasmic reticulum] | several | - | - | -
KLMA 10370 OG M1 M9 cycle accumulation sec acc kar2p complex | 110 H2O[endoplasmic reticulum] + 110 ATP [endoplasmic reticulum] + KLMA_10370_OG_M1_M9_misf2 [endoplasmic reticulum] → 110 H+[endoplasmic reticulum] + 110 phosphate [endoplasmic reticulum] + 110 ADP [endoplasmic reticulum] + KLMA_10370_OG_M1_M9_misfolding_acc [endoplasmic reticulum] | several | - | - | -
KLMA 10386 ERAD misfold sec Kar2p complex | 14 H2O[endoplasmic reticulum] + 14 ATP [endoplasmic reticulum] + KLMA_10386 [endoplasmic reticulum] → 14 H+[endoplasmic reticulum] + 14 phosphate [endoplasmic reticulum] + 14 ADP [endoplasmic reticulum] + KLMA_10386_misf [endoplasmic reticulum] | several | - | - | -
KLMA 10386 cycle accumulation sec acc kar2p complex | 140 H2O[endoplasmic reticulum] + 140 ATP [endoplasmic reticulum] + KLMA_10386_misf2 [endoplasmic reticulum] → 140 H+[endoplasmic reticulum] + 140 phosphate [endoplasmic reticulum] + 140 ADP [endoplasmic reticulum] + KLMA_10386_misfolding_acc [endoplasmic reticulum] | several | - | - | -
KLMA_10386_COPII_TransM_ERGL1B_sec_Sec12p_Sar1p_Sec23p_Sec24p_Bet1p_Bos1p_complex Pre budding complex forming for soluble proteins | H2O[endoplasmic reticulum] + GTP [endoplasmic reticulum] + KLMA_10386 [endoplasmic reticulum] → H+[endoplasmic reticulum] + GDP [endoplasmic reticulum] + phosphate [endoplasmic reticulum] + KLMA_10386_COP_coated [endoplasmic reticulum] | several | - | - | -
KLMA_10386_COPII_common_ERGLA_Sec12p_Sar1p_Sec23p_Sec24p_Erv29p COPII formation | KLMA_10386_COP_coated [endoplasmic reticulum] → KLMA 10386 COP coated [cytoplasm] | several | - | - | -
KLMA_10386_COPII_common_ERGLA_Ypt1p_Uso1p_bug1p_Bet3p_Bet5p_Trs20p_Trs23p_Trs31p_Trs33p COPII fusion | H2O [cytoplasm] + GTP [cytoplasm] + KLMA 10386 COP coated [cytoplasm] → H+ [cytoplasm] + phosphate [cytoplasm] + GDP [cytoplasm] + KLMA_10386[Golgi] [Golgi] | several | - | - | -
KLMA 10394 ERAD misfold sec Kar2p complex | 15 H2O[endoplasmic reticulum] + 15 ATP [endoplasmic reticulum] + KLMA_10394 [endoplasmic reticulum] → 15 H+[endoplasmic reticulum] + 15 phosphate [endoplasmic reticulum] + 15 ADP [endoplasmic reticulum] + KLMA_10394_misf [endoplasmic reticulum] | several | - | - | -
KLMA 10394 cycle accumulation sec acc kar2p complex | 150 H2O[endoplasmic reticulum] + 150 ATP [endoplasmic reticulum] + KLMA_10394_misf2 [endoplasmic reticulum] → 150 H+[endoplasmic reticulum] + 150 phosphate [endoplasmic reticulum] + 150 ADP [endoplasmic reticulum] + KLMA_10394_misfolding_acc [endoplasmic reticulum] | several | - | - | -
KLMA_10394_COPII_TransM_ERGL1B_sec_Sec12p_Sar1p_Sec23p_Sec24p_Bet1p_Bos1p_complex Pre budding complex forming for soluble proteins | H2O[endoplasmic reticulum] + GTP [endoplasmic reticulum] + KLMA_10394 [endoplasmic reticulum] → H+[endoplasmic reticulum] + GDP [endoplasmic reticulum] + phosphate [endoplasmic reticulum] + KLMA_10394_COP_coated [endoplasmic reticulum] | several | - | - | -
KLMA_10394_COPII_common_ERGLA_Sec12p_Sar1p_Sec23p_Sec24p_Erv29p COPII formation | KLMA_10394_COP_coated [endoplasmic reticulum] → KLMA 10394 COP coated [cytoplasm] | several | - | - | -
KLMA_10394_COPII_common_ERGLA_Ypt1p_Uso1p_bug1p_Bet3p_Bet5p_Trs20p_Trs23p_Trs31p_Trs33p COPII fusion | H2O [cytoplasm] + GTP [cytoplasm] + KLMA 10394 COP coated [cytoplasm] → H+ [cytoplasm] + phosphate [cytoplasm] + GDP [cytoplasm] + KLMA_10394[Golgi] [Golgi] | several | - | - | -
KLMA 10402 ERAD misfold sec Kar2p complex | 19 H2O[endoplasmic reticulum] + 19 ATP [endoplasmic reticulum] + KLMA_10402 [endoplasmic reticulum] → 19 H+[endoplasmic reticulum] + 19 phosphate [endoplasmic reticulum] + 19 ADP [endoplasmic reticulum] + KLMA_10402_misf [endoplasmic reticulum] | several | - | - | -
KLMA 10402 cycle accumulation sec acc kar2p complex | 190 H2O[endoplasmic reticulum] + 190 ATP [endoplasmic reticulum] + KLMA_10402_misf2 [endoplasmic reticulum] → 190 H+[endoplasmic reticulum] + 190 phosphate [endoplasmic reticulum] + 190 ADP [endoplasmic reticulum] + KLMA_10402_misfolding_acc [endoplasmic reticulum] | several | - | - | -
KLMA_10402_COPII_TransM_ERGL1B_sec_Sec12p_Sar1p_Sec23p_Sec24p_Bet1p_Bos1p_complex Pre budding complex forming for soluble proteins | H2O[endoplasmic reticulum] + GTP [endoplasmic reticulum] + KLMA_10402 [endoplasmic reticulum] → H+[endoplasmic reticulum] + GDP [endoplasmic reticulum] + phosphate [endoplasmic reticulum] + KLMA_10402_COP_coated [endoplasmic reticulum] | several | - | - | -
KLMA_10402_COPII_common_ERGLA_Sec12p_Sar1p_Sec23p_Sec24p_Erv29p COPII formation | KLMA_10402_COP_coated [endoplasmic reticulum] → KLMA 10402 COP coated [cytoplasm] | several | - | - | -
KLMA_10402_COPII_common_ERGLA_Ypt1p_Uso1p_bug1p_Bet3p_Bet5p_Trs20p_Trs23p_Trs31p_Trs33p COPII fusion | H2O [cytoplasm] + GTP [cytoplasm] + KLMA 10402 COP coated [cytoplasm] → H+ [cytoplasm] + phosphate [cytoplasm] + GDP [cytoplasm] + KLMA_10402[Golgi] [Golgi] | several | - | - | -
KLMA 10475 ERAD misfold sec Kar2p complex | 13 H2O[endoplasmic reticulum] + 13 ATP [endoplasmic reticulum] + KLMA_10475 [endoplasmic reticulum] → 13 H+[endoplasmic reticulum] + 13 phosphate [endoplasmic reticulum] + 13 ADP [endoplasmic reticulum] + KLMA_10475_misf [endoplasmic reticulum] | several | - | - | -
KLMA 10475 cycle accumulation sec acc kar2p complex | 130 H2O[endoplasmic reticulum] + 130 ATP [endoplasmic reticulum] + KLMA_10475_misf2 [endoplasmic reticulum] → 130 H+[endoplasmic reticulum] + 130 phosphate [endoplasmic reticulum] + 130 ADP [endoplasmic reticulum] + KLMA_10475_misfolding_acc [endoplasmic reticulum] | several | - | - | -
KLMA_10475_COPII_TransM_ERGL1B_sec_Sec12p_Sar1p_Sec23p_Sec24p_Bet1p_Bos1p_complex Pre budding complex forming for soluble proteins | H2O[endoplasmic reticulum] + GTP [endoplasmic reticulum] + KLMA_10475 [endoplasmic reticulum] → H+[endoplasmic reticulum] + GDP [endoplasmic reticulum] + phosphate [endoplasmic reticulum] + KLMA_10475_COP_coated [endoplasmic reticulum] | several | - | - | -
KLMA_10475_COPII_common_ERGLA_Sec12p_Sar1p_Sec23p_Sec24p_Erv29p COPII formation | KLMA_10475_COP_coated [endoplasmic reticulum] → KLMA 10475 COP coated [cytoplasm] | several | - | - | -
KLMA_10475_COPII_common_ERGLA_Ypt1p_Uso1p_bug1p_Bet3p_Bet5p_Trs20p_Trs23p_Trs31p_Trs33p COPII fusion | H2O [cytoplasm] + GTP [cytoplasm] + KLMA 10475 COP coated [cytoplasm] → H+ [cytoplasm] + phosphate [cytoplasm] + GDP [cytoplasm] + KLMA_10475[Golgi] [Golgi] | several | - | - | -
KLMA_10498_M9_ER demanosylation_s_ERAD3A_sec_Mns1p_complex | 3 H2O[endoplasmic reticulum] + KLMA_10498_M9_misf_G1 [endoplasmic reticulum] → 3 D-mannose [endoplasmic reticulum] + KLMA_10498_M9_misf_G2 [endoplasmic reticulum] | several | - | - | -
KLMA_10498_M9_ERNG_FL_NG_Htm1p_Pdi1P complex ER demanosylation | 3 H2O[endoplasmic reticulum] + KLMA_10498_M9_misf_G2 [endoplasmic reticulum] → 3 D-mannose [endoplasmic reticulum] + KLMA_10498_M9_misf_G3 [endoplasmic reticulum] | several | - | - | -
KLMA 10498 M9 cycle accumulation sec acc kar2p complex | 140 H2O[endoplasmic reticulum] + 140 ATP [endoplasmic reticulum] + KLMA_10498_M9_misf2 [endoplasmic reticulum] → 140 H+[endoplasmic reticulum] + 140 phosphate [endoplasmic reticulum] + 140 ADP [endoplasmic reticulum] + KLMA_10498_M9_misfolding_acc [endoplasmic reticulum] | several | - | - | -
KLMA 10506 ERAD misfold sec Kar2p complex | 18 H2O[endoplasmic reticulum] + 18 ATP [endoplasmic reticulum] + KLMA_10506 [endoplasmic reticulum] → 18 H+[endoplasmic reticulum] + 18 phosphate [endoplasmic reticulum] + 18 ADP [endoplasmic reticulum] + KLMA_10506_misf [endoplasmic reticulum] | several | - | - | -
KLMA 10506 cycle accumulation sec acc kar2p complex | 180 H2O[endoplasmic reticulum] + 180 ATP [endoplasmic reticulum] + KLMA_10506_misf2 [endoplasmic reticulum] → 180 H+[endoplasmic reticulum] + 180 phosphate [endoplasmic reticulum] + 180 ADP [endoplasmic reticulum] + KLMA_10506_misfolding_acc [endoplasmic reticulum] | several | - | - | -
KLMA_10506_COPII_TransM_ERGL1B_sec_Sec12p_Sar1p_Sec23p_Sec24p_Bet1p_Bos1p_complex Pre budding complex forming for soluble proteins | H2O[endoplasmic reticulum] + GTP [endoplasmic reticulum] + KLMA_10506 [endoplasmic reticulum] → H+[endoplasmic reticulum] + GDP [endoplasmic reticulum] + phosphate [endoplasmic reticulum] + KLMA_10506_COP_coated [endoplasmic reticulum] | several | - | - | -
KLMA_10506_COPII_common_ERGLA_Sec12p_Sar1p_Sec23p_Sec24p_Erv29p COPII formation | KLMA_10506_COP_coated [endoplasmic reticulum] → KLMA 10506 COP coated [cytoplasm] | several | - | - | -
KLMA_10506_COPII_common_ERGLA_Ypt1p_Uso1p_bug1p_Bet3p_Bet5p_Trs20p_Trs23p_Trs31p_Trs33p COPII fusion | H2O [cytoplasm] + GTP [cytoplasm] + KLMA 10506 COP coated [cytoplasm] → H+ [cytoplasm] + phosphate [cytoplasm] + GDP [cytoplasm] + KLMA_10506[Golgi] [Golgi] | several | - | - | -
KLMA_10508_M9_ER demanosylation_s_ERAD3A_sec_Mns1p_complex | H2O[endoplasmic reticulum] + KLMA_10508_M9_misf_G1 [endoplasmic reticulum] → D-mannose [endoplasmic reticulum] + KLMA_10508_M9_misf_G2 [endoplasmic reticulum] | several | - | - | -
KLMA_10508_M9_ERNG_FL_NG_Htm1p_Pdi1P complex ER demanosylation | H2O[endoplasmic reticulum] + KLMA_10508_M9_misf_G2 [endoplasmic reticulum] → D-mannose [endoplasmic reticulum] + KLMA_10508_M9_misf_G3 [endoplasmic reticulum] | several | - | - | -
KLMA 10508 M9 cycle accumulation sec acc kar2p complex | 150 H2O[endoplasmic reticulum] + 150 ATP [endoplasmic reticulum] + KLMA_10508_M9_misf2 [endoplasmic reticulum] → 150 H+[endoplasmic reticulum] + 150 phosphate [endoplasmic reticulum] + 150 ADP [endoplasmic reticulum] + KLMA_10508_M9_misfolding_acc [endoplasmic reticulum] | several | - | - | -
KLMA_10516_M9_ER demanosylation_s_ERAD3A_sec_Mns1p_complex | H2O[endoplasmic reticulum] + KLMA_10516_M9_misf_G1 [endoplasmic reticulum] → D-mannose [endoplasmic reticulum] + KLMA_10516_M9_misf_G2 [endoplasmic reticulum] | several | - | - | -
KLMA_10516_M9_ERNG_FL_NG_Htm1p_Pdi1P complex ER demanosylation | H2O[endoplasmic reticulum] + KLMA_10516_M9_misf_G2 [endoplasmic reticulum] → D-mannose [endoplasmic reticulum] + KLMA_10516_M9_misf_G3 [endoplasmic reticulum] | several | - | - | -
KLMA 10516 M9 cycle accumulation sec acc kar2p complex | 100 H2O[endoplasmic reticulum] + 100 ATP [endoplasmic reticulum] + KLMA_10516_M9_misf2 [endoplasmic reticulum] → 100 H+[endoplasmic reticulum] + 100 phosphate [endoplasmic reticulum] + 100 ADP [endoplasmic reticulum] + KLMA_10516_M9_misfolding_acc [endoplasmic reticulum] | several | - | - | -
KLMA_10518_OG_M1_M9_ER demanosylation_s_ERAD3A_sec_Mns1p_complex | 12 H2O[endoplasmic reticulum] + KLMA_10518_OG_M1_M9_misf_G1 [endoplasmic reticulum] → 12 D-mannose [endoplasmic reticulum] + KLMA_10518_OG_M1_M9_misf_G2 [endoplasmic reticulum] | several | - | - | -
KLMA_10518_OG_M1_M9_ERNG_FL_NG_Htm1p_Pdi1P complex ER demanosylation | 12 H2O[endoplasmic reticulum] + KLMA_10518_OG_M1_M9_misf_G2 [endoplasmic reticulum] → 12 D-mannose [endoplasmic reticulum] + KLMA_10518_OG_M1_M9_misf_G3 [endoplasmic reticulum] | several | - | - | -
KLMA_20085_GPI_GPI transfer using sugar and lipid dispatched from misfolded GPI protein_GPIR_complex | 6-O-2-O-alpha-D-mannosyl-(1-2)-{alpha-D-mannosyl-2-O-((2-aminoethyl)phosphoryl)-(1-2)-alpha-D-mannosyl-(1-6)-2-O-((2-aminoethyl)phosphoryl)-alpha-D-mannosyl-(1-4)-alpha-D-glucosaminyl}-O-inositol-P-ceramide C (C26) [endoplasmic reticulum] + KLMA_20085 [endoplasmic reticulum] → H2O[endoplasmic reticulum] + KLMA_20085_GPI_G6 [endoplasmic reticulum] | several | - | - | -
KLMA 10518 OG M1 M9 cycle accumulation sec acc kar2p complex | 140 H2O[endoplasmic reticulum] + 140 ATP [endoplasmic reticulum] + KLMA_10518_OG_M1_M9_misf2 [endoplasmic reticulum] → 140 H+[endoplasmic reticulum] + 140 phosphate [endoplasmic reticulum] + 140 ADP [endoplasmic reticulum] + KLMA_10518_OG_M1_M9_misfolding_acc [endoplasmic reticulum] | several | - | - | -
KLMA 10519 ERAD misfold sec Kar2p complex | 15 H2O[endoplasmic reticulum] + 15 ATP [endoplasmic reticulum] + KLMA_10519 [endoplasmic reticulum] → 15 H+[endoplasmic reticulum] + 15 phosphate [endoplasmic reticulum] + 15 ADP [endoplasmic reticulum] + KLMA_10519_misf [endoplasmic reticulum] | several | - | - | -
KLMA 10519 cycle accumulation sec acc kar2p complex | 150 H2O[endoplasmic reticulum] + 150 ATP [endoplasmic reticulum] + KLMA_10519_misf2 [endoplasmic reticulum] → 150 H+[endoplasmic reticulum] + 150 phosphate [endoplasmic reticulum] + 150 ADP [endoplasmic reticulum] + KLMA_10519_misfolding_acc [endoplasmic reticulum] | several | - | - | -
KLMA_10519_COPII_TransM_ERGL1B_sec_Sec12p_Sar1p_Sec23p_Sec24p_Bet1p_Bos1p_complex Pre budding complex forming for soluble proteins | H2O[endoplasmic reticulum] + GTP [endoplasmic reticulum] + KLMA_10519 [endoplasmic reticulum] → H+[endoplasmic reticulum] + GDP [endoplasmic reticulum] + phosphate [endoplasmic reticulum] + KLMA_10519_COP_coated [endoplasmic reticulum] | several | - | - | -
KLMA_10519_COPII_common_ERGLA_Sec12p_Sar1p_Sec23p_Sec24p_Erv29p COPII formation | KLMA_10519_COP_coated [endoplasmic reticulum] → KLMA 10519 COP coated [cytoplasm] | several | - | - | -
KLMA_10519_COPII_common_ERGLA_Ypt1p_Uso1p_bug1p_Bet3p_Bet5p_Trs20p_Trs23p_Trs31p_Trs33p COPII fusion | H2O [cytoplasm] + GTP [cytoplasm] + KLMA 10519 COP coated [cytoplasm] → H+ [cytoplasm] + phosphate [cytoplasm] + GDP [cytoplasm] + KLMA_10519[Golgi] [Golgi] | several | - | - | -
KLMA_10527_OG_M1_M9_ER demanosylation_s_ERAD3A_sec_Mns1p_complex | H2O[endoplasmic reticulum] + KLMA_10527_OG_M1_M9_misf_G1 [endoplasmic reticulum] → D-mannose [endoplasmic reticulum] + KLMA_10527_OG_M1_M9_misf_G2 [endoplasmic reticulum] | several | - | - | -
KLMA_10527_OG_M1_M9_ERNG_FL_NG_Htm1p_Pdi1P complex ER demanosylation | H2O[endoplasmic reticulum] + KLMA_10527_OG_M1_M9_misf_G2 [endoplasmic reticulum] → D-mannose [endoplasmic reticulum] + KLMA_10527_OG_M1_M9_misf_G3 [endoplasmic reticulum] | several | - | - | -
KLMA 10527 OG M1 M9 cycle accumulation sec acc kar2p complex | 90 H2O[endoplasmic reticulum] + 90 ATP [endoplasmic reticulum] + KLMA_10527_OG_M1_M9_misf2 [endoplasmic reticulum] → 90 H+[endoplasmic reticulum] + 90 phosphate [endoplasmic reticulum] + 90 ADP [endoplasmic reticulum] + KLMA_10527_OG_M1_M9_misfolding_acc [endoplasmic reticulum] | several | - | - | -
KLMA 10532 ERAD misfold sec Kar2p complex | 15 H2O[endoplasmic reticulum] + 15 ATP [endoplasmic reticulum] + KLMA_10532 [endoplasmic reticulum] → 15 H+[endoplasmic reticulum] + 15 phosphate [endoplasmic reticulum] + 15 ADP [endoplasmic reticulum] + KLMA_10532_misf [endoplasmic reticulum] | several | - | - | -
KLMA 10532 cycle accumulation sec acc kar2p complex | 150 H2O[endoplasmic reticulum] + 150 ATP [endoplasmic reticulum] + KLMA_10532_misf2 [endoplasmic reticulum] → 150 H+[endoplasmic reticulum] + 150 phosphate [endoplasmic reticulum] + 150 ADP [endoplasmic reticulum] + KLMA_10532_misfolding_acc [endoplasmic reticulum] | several | - | - | -
KLMA_10532_COPII_TransM_ERGL1B_sec_Sec12p_Sar1p_Sec23p_Sec24p_Bet1p_Bos1p_complex Pre budding complex forming for soluble proteins | H2O[endoplasmic reticulum] + GTP [endoplasmic reticulum] + KLMA_10532 [endoplasmic reticulum] → H+[endoplasmic reticulum] + GDP [endoplasmic reticulum] + phosphate [endoplasmic reticulum] + KLMA_10532_COP_coated [endoplasmic reticulum] | several | - | - | -
KLMA_10532_COPII_common_ERGLA_Sec12p_Sar1p_Sec23p_Sec24p_Erv29p COPII formation | KLMA_10532_COP_coated [endoplasmic reticulum] → KLMA 10532 COP coated [cytoplasm] | several | - | - | -
KLMA_10532_COPII_common_ERGLA_Ypt1p_Uso1p_bug1p_Bet3p_Bet5p_Trs20p_Trs23p_Trs31p_Trs33p COPII fusion | H2O [cytoplasm] + GTP [cytoplasm] + KLMA 10532 COP coated [cytoplasm] → H+ [cytoplasm] + phosphate [cytoplasm] + GDP [cytoplasm] + KLMA_10532[Golgi] [Golgi] | several | - | - | -
KLMA_10545_M9_ER demanosylation_s_ERAD3A_sec_Mns1p_complex | H2O[endoplasmic reticulum] + KLMA_10545_M9_misf_G1 [endoplasmic reticulum] → D-mannose [endoplasmic reticulum] + KLMA_10545_M9_misf_G2 [endoplasmic reticulum] | several | - | - | -
KLMA_10545_M9_ERNG_FL_NG_Htm1p_Pdi1P complex ER demanosylation | H2O[endoplasmic reticulum] + KLMA_10545_M9_misf_G2 [endoplasmic reticulum] → D-mannose [endoplasmic reticulum] + KLMA_10545_M9_misf_G3 [endoplasmic reticulum] | several | - | - | -
KLMA 10545 M9 cycle accumulation sec acc kar2p complex | 140 H2O[endoplasmic reticulum] + 140 ATP [endoplasmic reticulum] + KLMA_10545_M9_misf2 [endoplasmic reticulum] → 140 H+[endoplasmic reticulum] + 140 phosphate [endoplasmic reticulum] + 140 ADP [endoplasmic reticulum] + KLMA_10545_M9_misfolding_acc [endoplasmic reticulum] | several | - | - | -
KLMA_10546_M9_ER demanosylation_s_ERAD3A_sec_Mns1p_complex | 2 H2O[endoplasmic reticulum] + KLMA_10546_M9_misf_G1 [endoplasmic reticulum] → 2 D-mannose [endoplasmic reticulum] + KLMA_10546_M9_misf_G2 [endoplasmic reticulum] | several | - | - | -
KLMA_10546_M9_ERNG_FL_NG_Htm1p_Pdi1P complex ER demanosylation | 2 H2O[endoplasmic reticulum] + KLMA_10546_M9_misf_G2 [endoplasmic reticulum] → 2 D-mannose [endoplasmic reticulum] + KLMA_10546_M9_misf_G3 [endoplasmic reticulum] | several | - | - | -
KLMA 10546 M9 cycle accumulation sec acc kar2p complex | 140 H2O[endoplasmic reticulum] + 140 ATP [endoplasmic reticulum] + KLMA_10546_M9_misf2 [endoplasmic reticulum] → 140 H+[endoplasmic reticulum] + 140 phosphate [endoplasmic reticulum] + 140 ADP [endoplasmic reticulum] + KLMA_10546_M9_misfolding_acc [endoplasmic reticulum] | several | - | - | -
KLMA_10547_OG_M1_M9_ER demanosylation_s_ERAD3A_sec_Mns1p_complex | H2O[endoplasmic reticulum] + KLMA_10547_OG_M1_M9_misf_G1 [endoplasmic reticulum] → D-mannose [endoplasmic reticulum] + KLMA_10547_OG_M1_M9_misf_G2 [endoplasmic reticulum] | several | - | - | -
KLMA_10547_OG_M1_M9_ERNG_FL_NG_Htm1p_Pdi1P complex ER demanosylation | H2O[endoplasmic reticulum] + KLMA_10547_OG_M1_M9_misf_G2 [endoplasmic reticulum] → D-mannose [endoplasmic reticulum] + KLMA_10547_OG_M1_M9_misf_G3 [endoplasmic reticulum] | several | - | - | -
KLMA 10547 OG M1 M9 cycle accumulation sec acc kar2p complex | 140 H2O[endoplasmic reticulum] + 140 ATP [endoplasmic reticulum] + KLMA_10547_OG_M1_M9_misf2 [endoplasmic reticulum] → 140 H+[endoplasmic reticulum] + 140 phosphate [endoplasmic reticulum] + 140 ADP [endoplasmic reticulum] + KLMA_10547_OG_M1_M9_misfolding_acc [endoplasmic reticulum] | several | - | - | -
KLMA_10559_OG_M1_M9_ER demanosylation_s_ERAD3A_sec_Mns1p_complex | 5 H2O[endoplasmic reticulum] + KLMA_10559_OG_M1_M9_misf_G1 [endoplasmic reticulum] → 5 D-mannose [endoplasmic reticulum] + KLMA_10559_OG_M1_M9_misf_G2 [endoplasmic reticulum] | several | - | - | -
KLMA_10559_OG_M1_M9_ERNG_FL_NG_Htm1p_Pdi1P complex ER demanosylation | 5 H2O[endoplasmic reticulum] + KLMA_10559_OG_M1_M9_misf_G2 [endoplasmic reticulum] → 5 D-mannose [endoplasmic reticulum] + KLMA_10559_OG_M1_M9_misf_G3 [endoplasmic reticulum] | several | - | - | -
KLMA 10559 OG M1 M9 cycle accumulation sec acc kar2p complex | 160 H2O[endoplasmic reticulum] + 160 ATP [endoplasmic reticulum] + KLMA_10559_OG_M1_M9_misf2 [endoplasmic reticulum] → 160 H+[endoplasmic reticulum] + 160 phosphate [endoplasmic reticulum] + 160 ADP [endoplasmic reticulum] + KLMA_10559_OG_M1_M9_misfolding_acc [endoplasmic reticulum] | several | - | - | -
KLMA 10598 ERAD misfold sec Kar2p complex | 6 H2O[endoplasmic reticulum] + 6 ATP [endoplasmic reticulum] + KLMA_10598 [endoplasmic reticulum] → 6 H+[endoplasmic reticulum] + 6 phosphate [endoplasmic reticulum] + 6 ADP [endoplasmic reticulum] + KLMA_10598_misf [endoplasmic reticulum] | several | - | - | -
KLMA 10598 cycle accumulation sec acc kar2p complex | 60 H2O[endoplasmic reticulum] + 60 ATP [endoplasmic reticulum] + KLMA_10598_misf2 [endoplasmic reticulum] → 60 H+[endoplasmic reticulum] + 60 phosphate [endoplasmic reticulum] + 60 ADP [endoplasmic reticulum] + KLMA_10598_misfolding_acc [endoplasmic reticulum] | several | - | - | -
KLMA_10598_COPII_TransM_ERGL1B_sec_Sec12p_Sar1p_Sec23p_Sec24p_Bet1p_Bos1p_complex Pre budding complex forming for soluble proteins | H2O[endoplasmic reticulum] + GTP [endoplasmic reticulum] + KLMA_10598 [endoplasmic reticulum] → H+[endoplasmic reticulum] + GDP [endoplasmic reticulum] + phosphate [endoplasmic reticulum] + KLMA_10598_COP_coated [endoplasmic reticulum] | several | - | - | -
KLMA_10598_COPII_common_ERGLA_Sec12p_Sar1p_Sec23p_Sec24p_Erv29p COPII formation | KLMA_10598_COP_coated [endoplasmic reticulum] → KLMA 10598 COP coated [cytoplasm] | several | - | - | -
KLMA_10598_COPII_common_ERGLA_Ypt1p_Uso1p_bug1p_Bet3p_Bet5p_Trs20p_Trs23p_Trs31p_Trs33p COPII fusion | H2O [cytoplasm] + GTP [cytoplasm] + KLMA 10598 COP coated [cytoplasm] → H+ [cytoplasm] + phosphate [cytoplasm] + GDP [cytoplasm] + KLMA_10598[Golgi] [Golgi] | several | - | - | -
KLMA_10599_OG_M1_M9_ER demanosylation_s_ERAD3A_sec_Mns1p_complex | 3 H2O[endoplasmic reticulum] + KLMA_10599_OG_M1_M9_misf_G1 [endoplasmic reticulum] → 3 D-mannose [endoplasmic reticulum] + KLMA_10599_OG_M1_M9_misf_G2 [endoplasmic reticulum] | several | - | - | -
KLMA_10599_OG_M1_M9_ERNG_FL_NG_Htm1p_Pdi1P complex ER demanosylation | 3 H2O[endoplasmic reticulum] + KLMA_10599_OG_M1_M9_misf_G2 [endoplasmic reticulum] → 3 D-mannose [endoplasmic reticulum] + KLMA_10599_OG_M1_M9_misf_G3 [endoplasmic reticulum] | several | - | - | -
KLMA 10599 OG M1 M9 cycle accumulation sec acc kar2p complex | 140 H2O[endoplasmic reticulum] + 140 ATP [endoplasmic reticulum] + KLMA_10599_OG_M1_M9_misf2 [endoplasmic reticulum] → 140 H+[endoplasmic reticulum] + 140 phosphate [endoplasmic reticulum] + 140 ADP [endoplasmic reticulum] + KLMA_10599_OG_M1_M9_misfolding_acc [endoplasmic reticulum] | several | - | - | -
KLMA_10635_M9_ER demanosylation_s_ERAD3A_sec_Mns1p_complex | 3 H2O[endoplasmic reticulum] + KLMA_10635_M9_misf_G1 [endoplasmic reticulum] → 3 D-mannose [endoplasmic reticulum] + KLMA_10635_M9_misf_G2 [endoplasmic reticulum] | several | - | - | -
KLMA_10635_M9_ERNG_FL_NG_Htm1p_Pdi1P complex ER demanosylation | 3 H2O[endoplasmic reticulum] + KLMA_10635_M9_misf_G2 [endoplasmic reticulum] → 3 D-mannose [endoplasmic reticulum] + KLMA_10635_M9_misf_G3 [endoplasmic reticulum] | several | - | - | -
KLMA 10635 M9 cycle accumulation sec acc kar2p complex | 140 H2O[endoplasmic reticulum] + 140 ATP [endoplasmic reticulum] + KLMA_10635_M9_misf2 [endoplasmic reticulum] → 140 H+[endoplasmic reticulum] + 140 phosphate [endoplasmic reticulum] + 140 ADP [endoplasmic reticulum] + KLMA_10635_M9_misfolding_acc [endoplasmic reticulum] | several | - | - | -
KLMA_10649_M9_ER demanosylation_s_ERAD3A_sec_Mns1p_complex | 6 H2O[endoplasmic reticulum] + KLMA_10649_M9_misf_G1 [endoplasmic reticulum] → 6 D-mannose [endoplasmic reticulum] + KLMA_10649_M9_misf_G2 [endoplasmic reticulum] | several | - | - | -
KLMA_10649_M9_ERNG_FL_NG_Htm1p_Pdi1P complex ER demanosylation | 6 H2O[endoplasmic reticulum] + KLMA_10649_M9_misf_G2 [endoplasmic reticulum] → 6 D-mannose [endoplasmic reticulum] + KLMA_10649_M9_misf_G3 [endoplasmic reticulum] | several | - | - | -
KLMA 10649 M9 cycle accumulation sec acc kar2p complex | 140 H2O[endoplasmic reticulum] + 140 ATP [endoplasmic reticulum] + KLMA_10649_M9_misf2 [endoplasmic reticulum] → 140 H+[endoplasmic reticulum] + 140 phosphate [endoplasmic reticulum] + 140 ADP [endoplasmic reticulum] + KLMA_10649_M9_misfolding_acc [endoplasmic reticulum] | several | - | - | -
KLMA 10653 ERAD misfold sec Kar2p complex | 37 H2O[endoplasmic reticulum] + 37 ATP [endoplasmic reticulum] + KLMA_10653 [endoplasmic reticulum] → 37 H+[endoplasmic reticulum] + 37 phosphate [endoplasmic reticulum] + 37 ADP [endoplasmic reticulum] + KLMA_10653_misf [endoplasmic reticulum] | several | - | - | -
KLMA 10653 cycle accumulation sec acc kar2p complex | 370 H2O[endoplasmic reticulum] + 370 ATP [endoplasmic reticulum] + KLMA_10653_misf2 [endoplasmic reticulum] → 370 H+[endoplasmic reticulum] + 370 phosphate [endoplasmic reticulum] + 370 ADP [endoplasmic reticulum] + KLMA_10653_misfolding_acc [endoplasmic reticulum] | several | - | - | -
KLMA_10653_COPII_TransM_ERGL1B_sec_Sec12p_Sar1p_Sec23p_Sec24p_Bet1p_Bos1p_complex Pre budding complex forming for soluble proteins | H2O[endoplasmic reticulum] + GTP [endoplasmic reticulum] + KLMA_10653 [endoplasmic reticulum] → H+[endoplasmic reticulum] + GDP [endoplasmic reticulum] + phosphate [endoplasmic reticulum] + KLMA_10653_COP_coated [endoplasmic reticulum] | several | - | - | -
KLMA_10653_COPII_common_ERGLA_Sec12p_Sar1p_Sec23p_Sec24p_Erv29p COPII formation | KLMA_10653_COP_coated [endoplasmic reticulum] → KLMA 10653 COP coated [cytoplasm] | several | - | - | -
KLMA_10653_COPII_common_ERGLA_Ypt1p_Uso1p_bug1p_Bet3p_Bet5p_Trs20p_Trs23p_Trs31p_Trs33p COPII fusion | H2O [cytoplasm] + GTP [cytoplasm] + KLMA 10653 COP coated [cytoplasm] → H+ [cytoplasm] + phosphate [cytoplasm] + GDP [cytoplasm] + KLMA_10653[Golgi] [Golgi] | several | - | - | -
KLMA 10654 ERAD misfold sec Kar2p complex | 16 H2O[endoplasmic reticulum] + 16 ATP [endoplasmic reticulum] + KLMA_10654 [endoplasmic reticulum] → 16 H+[endoplasmic reticulum] + 16 phosphate [endoplasmic reticulum] + 16 ADP [endoplasmic reticulum] + KLMA_10654_misf [endoplasmic reticulum] | several | - | - | -
KLMA 10654 cycle accumulation sec acc kar2p complex | 160 H2O[endoplasmic reticulum] + 160 ATP [endoplasmic reticulum] + KLMA_10654_misf2 [endoplasmic reticulum] → 160 H+[endoplasmic reticulum] + 160 phosphate [endoplasmic reticulum] + 160 ADP [endoplasmic reticulum] + KLMA_10654_misfolding_acc [endoplasmic reticulum] | several | - | - | -
KLMA_10654_COPII_TransM_ERGL1B_sec_Sec12p_Sar1p_Sec23p_Sec24p_Bet1p_Bos1p_complex Pre budding complex forming for soluble proteins | H2O[endoplasmic reticulum] + GTP [endoplasmic reticulum] + KLMA_10654 [endoplasmic reticulum] → H+[endoplasmic reticulum] + GDP [endoplasmic reticulum] + phosphate [endoplasmic reticulum] + KLMA_10654_COP_coated [endoplasmic reticulum] | several | - | - | -
KLMA_10654_COPII_common_ERGLA_Sec12p_Sar1p_Sec23p_Sec24p_Erv29p COPII formation | KLMA_10654_COP_coated [endoplasmic reticulum] → KLMA 10654 COP coated [cytoplasm] | several | - | - | -
KLMA_10654_COPII_common_ERGLA_Ypt1p_Uso1p_bug1p_Bet3p_Bet5p_Trs20p_Trs23p_Trs31p_Trs33p COPII fusion | H2O [cytoplasm] + GTP [cytoplasm] + KLMA 10654 COP coated [cytoplasm] → H+ [cytoplasm] + phosphate [cytoplasm] + GDP [cytoplasm] + KLMA_10654[Golgi] [Golgi] | several | - | - | -
KLMA 10655 ERAD misfold sec Kar2p complex | 39 H2O[endoplasmic reticulum] + 39 ATP [endoplasmic reticulum] + KLMA_10655 [endoplasmic reticulum] → 39 H+[endoplasmic reticulum] + 39 phosphate [endoplasmic reticulum] + 39 ADP [endoplasmic reticulum] + KLMA_10655_misf [endoplasmic reticulum] | several | - | - | -
KLMA 10655 cycle accumulation sec acc kar2p complex | 390 H2O[endoplasmic reticulum] + 390 ATP [endoplasmic reticulum] + KLMA_10655_misf2 [endoplasmic reticulum] → 390 H+[endoplasmic reticulum] + 390 phosphate [endoplasmic reticulum] + 390 ADP [endoplasmic reticulum] + KLMA_10655_misfolding_acc [endoplasmic reticulum] | several | - | - | -
KLMA_10655_COPII_TransM_ERGL1B_sec_Sec12p_Sar1p_Sec23p_Sec24p_Bet1p_Bos1p_complex Pre budding complex forming for soluble proteins | H2O[endoplasmic reticulum] + GTP [endoplasmic reticulum] + KLMA_10655 [endoplasmic reticulum] → H+[endoplasmic reticulum] + GDP [endoplasmic reticulum] + phosphate [endoplasmic reticulum] + KLMA_10655_COP_coated [endoplasmic reticulum] | several | - | - | -
KLMA_10655_COPII_common_ERGLA_Sec12p_Sar1p_Sec23p_Sec24p_Erv29p COPII formation | KLMA_10655_COP_coated [endoplasmic reticulum] → KLMA 10655 COP coated [cytoplasm] | several | - | - | -
KLMA_10655_COPII_common_ERGLA_Ypt1p_Uso1p_bug1p_Bet3p_Bet5p_Trs20p_Trs23p_Trs31p_Trs33p COPII fusion | H2O [cytoplasm] + GTP [cytoplasm] + KLMA 10655 COP coated [cytoplasm] → H+ [cytoplasm] + phosphate [cytoplasm] + GDP [cytoplasm] + KLMA_10655[Golgi] [Golgi] | several | - | - | -
KLMA_10656_M9_ER demanosylation_s_ERAD3A_sec_Mns1p_complex | 9 H2O[endoplasmic reticulum] + KLMA_10656_M9_misf_G1 [endoplasmic reticulum] → 9 D-mannose [endoplasmic reticulum] + KLMA_10656_M9_misf_G2 [endoplasmic reticulum] | several | - | - | -
KLMA_10656_M9_ERNG_FL_NG_Htm1p_Pdi1P complex ER demanosylation | 9 H2O[endoplasmic reticulum] + KLMA_10656_M9_misf_G2 [endoplasmic reticulum] → 9 D-mannose [endoplasmic reticulum] + KLMA_10656_M9_misf_G3 [endoplasmic reticulum] | several | - | - | -
KLMA 10656 M9 cycle accumulation sec acc kar2p complex | 290 H2O[endoplasmic reticulum] + 290 ATP [endoplasmic reticulum] + KLMA_10656_M9_misf2 [endoplasmic reticulum] → 290 H+[endoplasmic reticulum] + 290 phosphate [endoplasmic reticulum] + 290 ADP [endoplasmic reticulum] + KLMA_10656_M9_misfolding_acc [endoplasmic reticulum] | several | - | - | -
KLMA_10658_OG_M1_M9_ER demanosylation_s_ERAD3A_sec_Mns1p_complex | H2O[endoplasmic reticulum] + KLMA_10658_OG_M1_M9_misf_G1 [endoplasmic reticulum] → D-mannose [endoplasmic reticulum] + KLMA_10658_OG_M1_M9_misf_G2 [endoplasmic reticulum] | several | - | - | -
KLMA_10658_OG_M1_M9_ERNG_FL_NG_Htm1p_Pdi1P complex ER demanosylation | H2O[endoplasmic reticulum] + KLMA_10658_OG_M1_M9_misf_G2 [endoplasmic reticulum] → D-mannose [endoplasmic reticulum] + KLMA_10658_OG_M1_M9_misf_G3 [endoplasmic reticulum] | several | - | - | -
KLMA 10658 OG M1 M9 cycle accumulation sec acc kar2p complex | 230 H2O[endoplasmic reticulum] + 230 ATP [endoplasmic reticulum] + KLMA_10658_OG_M1_M9_misf2 [endoplasmic reticulum] → 230 H+[endoplasmic reticulum] + 230 phosphate [endoplasmic reticulum] + 230 ADP [endoplasmic reticulum] + KLMA_10658_OG_M1_M9_misfolding_acc [endoplasmic reticulum] | several | - | - | -
KLMA 10678 ERAD misfold sec Kar2p complex | 34 H2O[endoplasmic reticulum] + 34 ATP [endoplasmic reticulum] + KLMA_10678 [endoplasmic reticulum] → 34 H+[endoplasmic reticulum] + 34 phosphate [endoplasmic reticulum] + 34 ADP [endoplasmic reticulum] + KLMA_10678_misf [endoplasmic reticulum] | several | - | - | -
KLMA_20690_GPI_GPI transfer using sugar and lipid dispatched from misfolded GPI protein_GPIR_complex | 6-O-2-O-alpha-D-mannosyl-(1-2)-{alpha-D-mannosyl-2-O-((2-aminoethyl)phosphoryl)-(1-2)-alpha-D-mannosyl-(1-6)-2-O-((2-aminoethyl)phosphoryl)-alpha-D-mannosyl-(1-4)-alpha-D-glucosaminyl}-O-inositol-P-ceramide C (C26) [endoplasmic reticulum] + KLMA_20690 [endoplasmic reticulum] → H2O[endoplasmic reticulum] + KLMA_20690_GPI_G6 [endoplasmic reticulum] | several | - | - | -
KLMA_20690_GPI_G6_OG_EROG_Pmt2p_Pmt5p_Pmt1p_Pmt6p_Pmt4p_Pmt3p_complex ER O-glycosylation | 2 dolichyl D-mannosyl phosphate [endoplasmic reticulum] + KLMA_20690_GPI_G6 [endoplasmic reticulum] → 2 dolichyl phosphate[endoplasmic reticulum] + KLMA_20690_GPI_G6_OG_M1 [endoplasmic reticulum] | several | - | - | -
KLMA_20690_GPI_G6_OG_M1_ERNG_NG_OSTC_complex ER N-glycosylation | 7 Glucose(3)Mannose(9)GlucoseNAc(2)-PP-dolichol [endoplasmic reticulum] + KLMA_20690_GPI_G6_OG_M1 [endoplasmic reticulum] → 7 dolichyl phosphate[endoplasmic reticulum] + KLMA_20690_GPI_G6_OG_M1_G3M9 [endoplasmic reticulum] | several | - | - | -
KLMA_20690_GPI_G6_OG_M1_ERNG_FLI_NG_Cwh41p_complex ER Glycan trimming I | 7 H2O[endoplasmic reticulum] + KLMA_20690_GPI_G6_OG_M1_G3M9 [endoplasmic reticulum] → 7 D-glucose[endoplasmic reticulum] + KLMA_20690_GPI_G6_OG_M1_G2M9 [endoplasmic reticulum] | several | - | - | -
KLMA_20690_GPI_G6_OG_M1_ERNG_FLII_NG_Rot2p_complex ER Glycan trimming II | 7 H2O[endoplasmic reticulum] + KLMA_20690_GPI_G6_OG_M1_G2M9 [endoplasmic reticulum] → 7 D-glucose[endoplasmic reticulum] + KLMA_20690_GPI_G6_OG_M1_G1M9 [endoplasmic reticulum] | several | - | - | -
KLMA_20690_GPI_G6_OG_M1_ERNG_FLIII_NG_Rot2p_complex ER Glycan trimming III | 7 H2O[endoplasmic reticulum] + KLMA_20690_GPI_G6_OG_M1_G1M9 [endoplasmic reticulum] → 7 D-glucose[endoplasmic reticulum] + KLMA_20690_GPI_G6_OG_M1_M9 [endoplasmic reticulum] | several | - | - | -
KLMA_20690_GPI_G6_OG_M1_ERNG_FLIV_NG_Mns1p_complex ER demanosylation I | 7 H2O[endoplasmic reticulum] + KLMA_20690_GPI_G6_OG_M1_M9 [endoplasmic reticulum] → 7 D-mannose [endoplasmic reticulum] + KLMA_20690_GPI_G6_OG_M1_M8 [endoplasmic reticulum] | several | - | - | -
KLMA_20690_GPI_G6_OG_M1_M8_COPII_GPI_ERGL1C_sec_Sec12p_Sar1p_Sec23p_Sec24p_Emp24p_Erp1p_Erp2p_Erv25p_Bos1p_Bet1p_complex Pre budding complex forming for GPI-anchored proteins | H2O[endoplasmic reticulum] + GTP [endoplasmic reticulum] + KLMA_20690_GPI_G6_OG_M1_M8 [endoplasmic reticulum] → H+[endoplasmic reticulum] + GDP [endoplasmic reticulum] + phosphate [endoplasmic reticulum] + KLMA_20690_GPI_G6_OG_M1_M8_GPI_G1_COP [endoplasmic reticulum] | several | - | - | -
KLMA_20690_GPI_G6_OG_M1_M8_COPII_GPI_ERGLB_Sec13p_Sec31p_Sec16p_Sed4p_Sec5p_Sec17p COPII formation | KLMA_20690_GPI_G6_OG_M1_M8_GPI_G1_COP [endoplasmic reticulum] → KLMA 20690 GPI G6 OG M1 M8 GPI G2 COP [cytoplasm] | several | - | - | -
KLMA_20690_GPI_G6_OG_M1_M8_COPII_GPI_ERGLB_Ypt1p_Uso1p_bug1p_Bet3p_Bet5p_Trs20p_Trs23p_Trs31p_Trs33p COPII fusion | H2O [cytoplasm] + GTP [cytoplasm] + KLMA 20690 GPI G6 OG M1 M8 GPI G2 COP [cytoplasm] → H+ [cytoplasm] + phosphate [cytoplasm] + GDP [cytoplasm] + KLMA 20690 GPI G6 OG M1 M8[Golgi] [Golgi] | several | - | - | -
KLMA 20690 GPI G6 OG M1 M9 ERAD misfold sec Kar2p complex | 15 H2O[endoplasmic reticulum] + 15 ATP [endoplasmic reticulum] + KLMA_20690_GPI_G6_OG_M1_M9 [endoplasmic reticulum] → 15 H+[endoplasmic reticulum] + 15 phosphate [endoplasmic reticulum] + 15 ADP [endoplasmic reticulum] + KLMA_20690_GPI_G6_OG_M1_M9_misf [endoplasmic reticulum] | several | - | - | -
KLMA 10678 cycle accumulation sec acc kar2p complex | 340 H2O[endoplasmic reticulum] + 340 ATP [endoplasmic reticulum] + KLMA_10678_misf2 [endoplasmic reticulum] → 340 H+[endoplasmic reticulum] + 340 phosphate [endoplasmic reticulum] + 340 ADP [endoplasmic reticulum] + KLMA_10678_misfolding_acc [endoplasmic reticulum] | several | - | - | -
KLMA_10678_COPII_TransM_ERGL1B_sec_Sec12p_Sar1p_Sec23p_Sec24p_Bet1p_Bos1p_complex Pre budding complex forming for soluble proteins | H2O[endoplasmic reticulum] + GTP [endoplasmic reticulum] + KLMA_10678 [endoplasmic reticulum] → H+[endoplasmic reticulum] + GDP [endoplasmic reticulum] + phosphate [endoplasmic reticulum] + KLMA_10678_COP_coated [endoplasmic reticulum] | several | - | - | -
KLMA_10678_COPII_common_ERGLA_Sec12p_Sar1p_Sec23p_Sec24p_Erv29p COPII formation | KLMA_10678_COP_coated [endoplasmic reticulum] → KLMA 10678 COP coated [cytoplasm] | several | - | - | -
KLMA_10678_COPII_common_ERGLA_Ypt1p_Uso1p_bug1p_Bet3p_Bet5p_Trs20p_Trs23p_Trs31p_Trs33p COPII fusion | H2O [cytoplasm] + GTP [cytoplasm] + KLMA 10678 COP coated [cytoplasm] → H+ [cytoplasm] + phosphate [cytoplasm] + GDP [cytoplasm] + KLMA_10678[Golgi] [Golgi] | several | - | - | -
KLMA_10684_M9_ER demanosylation_s_ERAD3A_sec_Mns1p_complex | 3 H2O[endoplasmic reticulum] + KLMA_10684_M9_misf_G1 [endoplasmic reticulum] → 3 D-mannose [endoplasmic reticulum] + KLMA_10684_M9_misf_G2 [endoplasmic reticulum] | several | - | - | -
KLMA_10684_M9_ERNG_FL_NG_Htm1p_Pdi1P complex ER demanosylation | 3 H2O[endoplasmic reticulum] + KLMA_10684_M9_misf_G2 [endoplasmic reticulum] → 3 D-mannose [endoplasmic reticulum] + KLMA_10684_M9_misf_G3 [endoplasmic reticulum] | several | - | - | -
KLMA 10684 M9 cycle accumulation sec acc kar2p complex | 80 H2O[endoplasmic reticulum] + 80 ATP [endoplasmic reticulum] + KLMA_10684_M9_misf2 [endoplasmic reticulum] → 80 H+[endoplasmic reticulum] + 80 phosphate [endoplasmic reticulum] + 80 ADP [endoplasmic reticulum] + KLMA_10684_M9_misfolding_acc [endoplasmic reticulum] | several | - | - | -